dimethyl sulfide biosynthesis from methionine in an organism or community that the file does not name
Subsystem of L_lactis_NZ9000 (DriesClose/Validation-PaRMMoSaHN), a genome-scale metabolic model of an organism or community that the file does not name. It holds 4 reactions and 3 genes.

reaction | equation | compartment | EC | gene rule | PMID
L-methionine methanethiol-lyase (deaminating;2-oxobutanoate-forming) | H2O + L-Methionine → NH3 + MTTL + 2-Oxobutyrate | cytosol | 4.4.1.11 | KDHFCO_00490 or KDHFCO_09215 or KDHFCO_11355 | -
Selenomethionine methanethiol-lyase (deaminating) | H2O + Selenomethionine ⇌ NH3 + 2-Oxobutyrate + Methaneselenol | cytosol | 4.4.1.1, 4.2.1.15 | KDHFCO_00490 or KDHFCO_09215 or KDHFCO_11355 | -
L-methionine methanethiol-lyase | L-Methionine ⇌ MTTL + 2-Aminobut-2-enoate | cytosol | 4.4.1.11 | KDHFCO_00490 or KDHFCO_09215 or KDHFCO_11355 | -
2-Aminobut-2-enoate aminohydrolase (spontaneous) | H2O + 2-Aminobut-2-enoate → NH3 + 2-Oxobutyrate | cytosol | 4.4.1.1, 4.2.1.15 | KDHFCO_00490 or KDHFCO_09215 or KDHFCO_11355 | -

Genes: KDHFCO_00490, KDHFCO_09215, KDHFCO_11355